Bacterial chemotaxis - Mesorhizobium sp. M9A.F.Ca.ET.002.03.1.2
KEGG pathway mesm02030
Organism: Mesorhizobium sp. M9A.F.Ca.ET.002.03.1.2 (Prokaryotes > Bacteria > Alphaproteobacteria > Mesorhizobium)
Projected from a reference pathway through KEGG orthologs, so not all of it need apply to this organism.
Class: Cellular Processes > Cell motility

[Interactions and regulation (reference wiring, genes placed by orthology)]
- Key: -> activation, -| inhibition, => induced expression, =| repressed expression, --- binding, -+- dissociation, ..> indirect effect, -/- lost interaction, ... state change.
- D-Ribose -> EJ066_02975 [rbsB] group (EJ066_02975 [rbsB], EJ066_03245 [rbsB], EJ066_04095 [rbsB], EJ066_06210 [rbsB], EJ066_08435 [rbsB], EJ066_08875 [rbsB], EJ066_14750 [rbsB], EJ066_15850 [rbsB], EJ066_21030 [rbsB], EJ066_27210 [rbsB], EJ066_27250 [rbsB], EJ066_29065 [rbsB], EJ066_30870 [rbsB])
- Dipeptide -> EJ066_10560 [dppA]/EJ066_10670 [dppA]

[Genes]
- EJ066_02975: ABC transporter substrate-binding protein [K10439]
- EJ066_03245: ABC transporter [K10439]
- EJ066_04095: sugar ABC transporter substrate-binding protein [K10439]
- EJ066_06210: ABC transporter substrate-binding protein [K10439]
- EJ066_08435: sugar ABC transporter substrate-binding protein [K10439]
- EJ066_08875: ABC transporter substrate-binding protein [K10439]
- EJ066_14750: sugar ABC transporter substrate-binding protein [K10439]
- EJ066_15850: sugar ABC transporter substrate-binding protein [K10439]
- EJ066_21030: sugar ABC transporter substrate-binding protein [K10439]
- EJ066_27210: ribose ABC transporter substrate-binding protein [K10439]
- EJ066_27250: sugar ABC transporter substrate-binding protein [K10439]
- EJ066_29065: sugar ABC transporter substrate-binding protein [K10439]
- EJ066_30870: sugar ABC transporter substrate-binding protein [K10439]
- EJ066_10560: ABC transporter substrate-binding protein [K12368]
- EJ066_10670: peptide ABC transporter substrate-binding protein [K12368]
- EJ066_01270: response regulator [K03413]
